Lactobacillus backii strain L101 (Tjmoutinho/Lactobacillus): genome-scale metabolic model of Loigolactobacillus backii
File 375175.85.xml in the GitHub repository Tjmoutinho/Lactobacillus.

The model has 1030 reactions, 1102 metabolites and 551 genes. Metabolites by compartment: cytosol 1029, extracellular 73.
The model file names no subsystems; reactions are grouped by the subsystem or pathway that their identifiers have in BiGG, VMH, KEGG or MetaCyc, so a group may be only a fragment of its pathway.

Subsystems (reactions, genes):
- Reactions with no subsystem: 287, 220
- Transport: 77, 55
- Exchange and demand reactions: 74, 0
- Purine metabolism: 42, 39
- Pyrimidine metabolism: 41, 39
- Fatty acid biosynthesis: 25, 6
- Arginine and proline metabolism: 20, 16
- Glycolysis / Gluconeogenesis: 19, 24
- Glycine, serine and threonine metabolism: 19, 27
- Phenylalanine, tyrosine and tryptophan biosynthesis: 16, 17
- Cysteine and methionine metabolism: 15, 15
- Porphyrin and chlorophyll metabolism: 15, 4
- Histidine metabolism: 14, 15
- Pentose phosphate pathway: 14, 15
- Pantothenate and CoA biosynthesis: 13, 8
- One carbon pool by folate: 12, 10
- Folate biosynthesis: 11, 9
- Amino sugar and nucleotide sugar metabolism: 11, 13
- Alanine, aspartate and glutamate metabolism: 10, 14
- Galactose metabolism: 10, 13
- Terpenoid backbone biosynthesis: 10, 10
- Glycerophospholipid metabolism: 10, 10
- Pyruvate metabolism: 10, 17
- Propanoate metabolism: 9, 13
- Vitamin B6 metabolism: 9, 8
- Lysine biosynthesis: 8, 5
- Riboflavin metabolism: 8, 5
- Fructose and mannose metabolism: 8, 7
- Nicotinate and nicotinamide metabolism: 8, 8
- Peptidoglycan biosynthesis: 7, 5
- Streptomycin biosynthesis: 7, 8
- Thiamine metabolism: 7, 6
- Valine, leucine and isoleucine biosynthesis: 7, 5
- Glyoxylate and dicarboxylate metabolism: 7, 7
- Naphthalene degradation: 7, 4
- Ubiquinone and other terpenoid-quinone biosynthesis: 7, 6
- Citrate cycle (TCA cycle): 6, 5
- Pentose and glucuronate interconversions: 6, 10
- Anthocyanin biosynthesis: 6, 1
- Starch and sucrose metabolism: 5, 4
- Glutathione metabolism: 4, 6
- Primary bile acid biosynthesis: 4, 3
- Atrazine degradation: 4, 2
- Steroid biosynthesis: 4, 1
- Retinol metabolism: 4, 4
- D-Glutamine and D-glutamate metabolism: 4, 4
- Carbon fixation in photosynthetic organisms: 4, 4
- Methane metabolism: 3, 6
- Taurine and hypotaurine metabolism: 3, 5
- Geraniol degradation: 3, 1
- Valine, leucine and isoleucine degradation: 3, 1
- superpathway of chorismate metabolism: 3, 2
- Chloroalkane and chloroalkene degradation: 3, 4
- Drug metabolism - cytochrome P450: 3, 3
- Glycerolipid metabolism: 3, 6
- Benzoate degradation: 3, 3
- Limonene and pinene degradation: 2, 1
- beta-Alanine metabolism: 2, 2
- Ascorbate and aldarate metabolism: 2, 2
- Inositol phosphate metabolism: 2, 1
- Phenylalanine metabolism: 2, 3
- Arachidonic acid metabolism: 2, 1
- Ether lipid metabolism: 2, 1
- Polycyclic aromatic hydrocarbon degradation: 2, 1
- Lysine degradation: 2, 1
- Fatty Acid Degradation: 2, 3
- Tryptophan metabolism: 2, 1
- D-Alanine metabolism: 2, 2
- Carotenoid biosynthesis: 2, 2
- Zeatin biosynthesis: 2, 2
- Drug metabolism - other enzymes: 2, 2
- Tyrosine metabolism: 2, 6
- Biosynthesis of siderophore group nonribosomal peptides: 1, 1
- S-adenosyl-L-methionine cycle I: 1, 1
- superpathway of purines degradation in plants: 1, 1
- homospermidine biosynthesis: 1, 1
- (aminomethyl)phosphonate degradation: 1, 2
- Tropane, piperidine and pyridine alkaloid biosynthesis: 1, 1
- Phosphonate and phosphinate metabolism: 1, 1
- pyruvate fermentation to opines: 1, 3
- L-proline biosynthesis II (from arginine): 1, 1
- Sphingolipid metabolism: 1, 1
- fructan biosynthesis: 1, 1
- glycerol degradation I: 1, 3
- citrate lyase activation: 1, 1
- Clavulanic acid biosynthesis: 1, 2
- Synthesis and degradation of ketone bodies: 1, 1
- Lipoic acid metabolism: 1, 1
- succinoglycan biosynthesis: 1, 1
- Flavone and flavonol biosynthesis: 1, 2
- Butanoate metabolism: 1, 1
- rubber biosynthesis: 1, 1
- Nitrogen metabolism: 1, 1
- sophoraflavanone G biosynthesis: 1, 1
- glycerol degradation V: 1, 4
- heterolactic fermentation: 1, 1
- superpathway of phospholipid biosynthesis II (plants): 1, 1
- ATP biosynthesis: 1, 5
- Lipopolysaccharide biosynthesis: 1, 1
- superpathway of methylglyoxal degradation: 1, 2
- aerobic respiration I (cytochrome c): 1, 1
- Cyanoamino acid metabolism: 1, 1
- ophiobolin F biosynthesis: 1, 2
- Metabolism of xenobiotics by cytochrome P450: 1, 3
- Glycosphingolipid biosynthesis - ganglio series: 1, 1
- L-lysine biosynthesis V: 1, 1
- Sesquiterpenoid and triterpenoid biosynthesis: 1, 1
- C5-Branched dibasic acid metabolism: 1, 1
- sedoheptulose bisphosphate bypass: 1, 3
- pentose phosphate pathway (oxidative branch) I: 1, 1
- superpathway of pentose and pentitol degradation: 1, 1
- superpathway of branched chain amino acid biosynthesis: 1, 0
- enterobacterial common antigen biosynthesis: 1, 0
- poly(ribitol phosphate) wall teichoic acid biosynthesis I (B. subtilis): 1, 0
- Sulfur metabolism: 1, 0
- L-isoleucine degradation I: 1, 0
- superpathway of ergosterol biosynthesis I: 1, 0
- L-leucine degradation I: 1, 0

Biomass reaction GramPositiveBiomass auto biomass: 41.2914 ATP + 0.00793966 NAD + 0.00793966 NADP + 0.00793966 CoA + 0.00793966 FAD + 0.00793966 Pyridoxal phosphate + 0.00793966 S-Adenosyl-L-methionine + 0.261005 L-Glutamate + 0.00793966 Heme + 0.00793966 Mn2+ + 0.409331 Glycine + 0.00793966 Zn2+ + 0.267561 L-Alanine + 0.0424026 GTP + 0.323695 L-Lysine + 0.148326 L-Aspartate + 0.00793966 GSH + 0.00793966 Sulfate + 0.193398 L-Arginine + 0.0261242 CTP + 0.261005 L-Glutamine + 0.216753 L-Serine + 0.00793966 TPP + 0.00793966 Cu2+ + 0.113498 L-Methionine + 0.0282247 UTP + 0.00793966 Ca2+ + 0.0544956 L-Tryptophan + 0.176189 L-Phenylalanine + 41.257 H+ + 0.11104 L-Tyrosine + 0.056954 L-Cysteine + 0.00793966 Tetrahydrofolate + 0.00793966 Cl- + 0.34746 L-Leucine + 0.0159509 dATP + 0.00793966 Putrescine + 0.0819482 L-Histidine + 0.161028 L-Proline + 0.148326 L-Asparagine + 0.00793966 Co2+ + 0.307716 L-Valine + 0.186842 L-Threonine + 0.00793966 Calomide + 0.00793966 10-Formyltetrahydrofolate + 0.00793966 K+ + 0.00793966 Riboflavin + 0.0109251 dGTP + 0.00793966 Mg + 0.00793966 Spermidine + 0.270429 L-Isoleucine + 0.00793966 5-Methyltetrahydrofolate + 0.0109251 dCTP + 0.0159509 TTP + 0.00793966 Siroheme + 0.00180606 Bactoprenyl diphosphate + 0.00793966 Fe2+ + 0.00793966 fe3 + 0.00180606 tcam + 0.00793966 ACP + 0.00793966 2-Demethylmenaquinone 8 + 0.00793966 Menaquinone 8 + 0.00858713 phosphatidylethanolamine dioctadecanoyl + 0.00858713 Phosphatidylglycerol dioctadecanoyl + 0.00793966 Ubiquinone-8 + 0.00180606 Peptidoglycan polymer (n subunits) + 0.00180606 glycerol teichoic acid (n=45), linked, unsubstituted + 0.00180606 glycerol teichoic acid (n=45), linked, D-ala substituted + 0.00180606 glycerol teichoic acid (n=45), linked, glucose substituted + 0.00858713 Diisoheptadecanoylphosphatidylethanolamine + 0.00858713 Dianteisoheptadecanoylphosphatidylethanolamine + 0.00858713 Diisoheptadecanoylphosphatidylglycerol + 0.00858713 Dianteisoheptadecanoylphosphatidylglycerol + 0.00180606 Stearoyllipoteichoic acid (n=24), linked, unsubstituted + 0.00180606 Isoheptadecanoyllipoteichoic acid (n=24), linked, unsubstituted + 0.00180606 Anteisoheptadecanoyllipoteichoic acid (n=24), linked, unsubstituted + 0.00180606 Stearoyllipoteichoic acid (n=24), linked, glucose substituted + 0.00180606 Isoheptadecanoyllipoteichoic acid (n=24), linked, glucose substituted + 0.00180606 Anteisoheptadecanoyllipoteichoic acid (n=24), linked, glucose substituted + 0.00180606 Stearoyllipoteichoic acid (n=24), linked, N-acetyl-D-glucosamine + 0.00180606 Isoheptadecanoyllipoteichoic acid (n=24), linked, N-acetyl-D-glucosamine + 0.00180606 Anteisoheptadecanoyllipoteichoic acid (n=24), linked, N-acetyl-D-glucosamine + 0.00180606 Stearoyllipoteichoic acid (n=24), linked, D-alanine substituted + 0.00180606 Isoheptadecanoyllipoteichoic acid (n=24), linked, D-alanine substituted + 0.00180606 Anteisoheptadecanoyllipoteichoic acid (n=24), linked, D-alanine substituted + 0.00858713 Stearoylcardiolipin (B. subtilis) + 0.00858713 Isoheptadecanoylcardiolipin (B. subtilis) + 0.00858713 Anteisoheptadecanoylcardiolipin (B. subtilis) + Protein biosynthesis + DNA replication + RNA transcription => 45.354 H2O + 41.257 ADP + 41.2491 Phosphate + 0.184898 PPi + 0.00793966 Dimethylbenzimidazole + 0.00793966 Cobinamide + Biomass + 0.00793966 apo-ACP + 0.00722423 Peptidoglycan polymer (n-1 subunits)